Pyruvate metabolism in Saccharomyces cerevisiae S288C
Subsystem of Model Exported from COBRA Toolbox (hongzhonglu/yeast_GEM_multi_omics_analysis), a genome-scale metabolic model of Saccharomyces cerevisiae S288C. It holds 8 reactions and 11 genes.

- acetate + ATP + CoA → acetyl-CoA + AMP + diphosphate in the cytoplasm. acetyl-CoA synthetase, encoded by ACS1 or ACS2.
- H+ + methylglyoxal + NADPH → (S)-lactaldehyde + NADP(+) in the cytoplasm. L-lactaldehyde:NADP+ 1-oxidoreductase, encoded by GRE3 or GRE2.
- (S)-lactaldehyde + H2O + NAD → (S)-lactate + 2 H+ + NADH in the cytoplasm. lactaldehyde dehydrogenase, encoded by GRE2.
- (S)-malate + NAD → CO2 + NADH + pyruvate in the cytoplasm. malic enzyme (NAD), encoded by MAE1.
- pyruvate + 2-hydroxyglutarate → (R)-lactate + 2-oxoglutarate in the cytoplasm. (R)-2-hydroxyglutarate:pyruvate oxidoreductase, encoded by DLD2 or DLD3.
- 2-oxoglutarate + acetyl-CoA + H2O → CoA + H+ + homocitrate in the cytoplasm. homocitrate synthase, encoded by LYS21 or LYS20. MetaNetX ID curated (PR #220)
- (S)-malate + NADP(+) → CO2 + NADPH + pyruvate in the cytoplasm. malic enzyme (NADP), encoded by MAE1.
- ATP + bicarbonate + pyruvate → ADP + H+ + oxaloacetate + phosphate in the cytoplasm. pyruvate carboxylase, encoded by PYC2 or PYC1.

Genes: ACS1, ACS2, GRE3, GRE2, MAE1, PYC2, PYC1, LYS21, LYS20, DLD2, DLD3